One subsystem of L_lactis_3A (DriesClose/Validation-PaRMMoSaHN), a genome-scale metabolic model of an organism or community that the file does not name: 4 reactions and 5 genes.

- Acetyl-CoA + L-Homoserine → CoA + O-Acetyl-L-homoserine in the cytosol. Acetyl-CoA:L-homoserine O-acetyltransferase (EC 2.3.1.31), encoded by EABAIN_10770.
- MTTL + O-Acetyl-L-homoserine → H+ + L-Methionine + Acetate in the cytosol. O-acetyl-L-homoserine:methanethiol 3-amino-3-carboxypropyltransferase (EC 2.5.1.49), encoded by EABAIN_00305 or EABAIN_04230.
- O-Acetyl-L-homoserine + H2S → Acetate + Homocysteine in the cytosol. O-acetyl-L-homoserine:hydrogen sulfide S-(3-amino-3-carboxypropyl)transferase (EC 2.5.1.49), encoded by EABAIN_00305 or EABAIN_04230.
- O-Acetyl-L-serine + H2S2O3 + trdrd → H+ + Acetate + L-Cysteine + Sulfite + trdox in the cytosol. O3-acetyl-L-serine:thiosulfate 2-amino-2-carboxyethyltransferase (reducing, L-cysteine-forming) (EC 2.5.1.49), encoded by EABAIN_00305 or EABAIN_02550 or EABAIN_04230 or EABAIN_04235.

Subsystem: L-homocysteine biosynthesis